One subsystem of NT5006 (franciscozorrilla/melanie_screen_GEMs), a genome-scale metabolic model of an organism or community that the file does not name: 29 reactions and 22 genes.
The model file names no subsystems; reactions are grouped by the subsystem or pathway that their identifiers have in BiGG, VMH, KEGG or MetaCyc, so a group may be only a fragment of its pathway.

1. Acetaldehyde reversible transport
   Acetaldehyde [extracellular space] <-> Acetaldehyde [cytosol]
   Genes: none (spontaneous)

2. N-acetyl-D-mannosamine transport via PTS
   Phosphoenolpyruvate [cytosol] + N-Acetyl-D-mannosamine [extracellular space] -> N-Acetyl-D-mannosamine 6-phosphate [cytosol] + Pyruvate [cytosol]
   Genes: NZ_CP068170_1_2506 and NZ_CP068170_1_2507 and NZ_CP068170_1_2508

3. L alanine reversible transport via proton symport
   L-Alanine [extracellular space] + H+ [extracellular space] <-> L-Alanine [cytosol] + H+ [cytosol]
   Genes: NZ_CP068170_1_2832

4. Alanine-Sodium symporter
   L-Alanine [extracellular space] + Sodium [extracellular space] -> L-Alanine [cytosol] + Sodium [cytosol]
   Genes: NZ_CP068170_1_2276

5. Benzoate transport (diffusion)
   Benzoate [extracellular space] <-> Benzoate [cytosol]
   Genes: none (spontaneous)

6. Lysine/Cadaverine antiporter
   1,5-Diaminopentane [cytosol] + H+ [extracellular space] + L-Lysine [extracellular space] -> H+ [cytosol] + L-Lysine [cytosol] + 1,5-Diaminopentane [extracellular space]

7. Choline transport via proton symport
   Choline [extracellular space] + H+ [extracellular space] <-> Choline [cytosol] + H+ [cytosol]

8. CO2 transporter via diffusion
   CO2 [extracellular space] <-> CO2 [cytosol]
   Genes: none (spontaneous)

9. Deoxycytidine transport in via proton symport
   Deoxycytidine [extracellular space] + H+ [extracellular space] -> Deoxycytidine [cytosol] + H+ [cytosol]

10. Deoxyribose transport via ABC system
   ATP [cytosol] + H2O [cytosol] + Deoxyribose [extracellular space] -> ADP [cytosol] + H+ [cytosol] + Phosphate [cytosol] + Deoxyribose [cytosol]
   Genes: NZ_CP068170_1_1004 and NZ_CP068170_1_2131 and NZ_CP068170_1_251

11. Ethanolamine transport via diffusion  extracellular
   Ethanolamine [extracellular space] <-> Ethanolamine [cytosol]

12. Fructose transport via PEP:Pyr PTS (f6p generating)
   Phosphoenolpyruvate [cytosol] + D-Fructose [extracellular space] -> D-Fructose 6-phosphate [cytosol] + Pyruvate [cytosol]
   Genes: NZ_CP068170_1_2506 and NZ_CP068170_1_2507 and NZ_CP068170_1_2508

13. Glycolate transport via proton symport, reversible
   Glycolate [extracellular space] + H+ [extracellular space] <-> Glycolate [cytosol] + H+ [cytosol]

14. Guanine reversible transport via proton symport
   Guanine [extracellular space] + H+ [extracellular space] -> Guanine [cytosol] + H+ [cytosol]
   Genes: NZ_CP068170_1_1334

15. H2O transport via diffusion
   H2O [extracellular space] <-> H2O [cytosol]
   Genes: none (spontaneous)

16. H2St
   Hydrogen sulfide [extracellular space] <-> Hydrogen sulfide [cytosol]
   Genes: none (spontaneous)

17. Hypoxanthine reversible transport via proton symport
   H+ [extracellular space] + Hypoxanthine [extracellular space] -> H+ [cytosol] + Hypoxanthine [cytosol]
   Genes: NZ_CP068170_1_1334

18. Potassium reversible transport  via proton symport
   H+ [extracellular space] + Potassium [extracellular space] -> H+ [cytosol] + Potassium [cytosol]
   Genes: NZ_CP068170_1_512 or NZ_CP068170_1_560 or NZ_CP068170_1_564 or NZ_CP068170_1_566 or (NZ_CP068170_1_563 and NZ_CP068170_1_564)

19. Maltopentaose transport via ABC system
   ATP [cytosol] + H2O [cytosol] + Maltopentaose [extracellular space] -> ADP [cytosol] + H+ [cytosol] + Maltopentaose [cytosol] + Phosphate [cytosol]
   Genes: NZ_CP068170_1_2662 and NZ_CP068170_1_280

20. Maltotetraose transport via ABC system, EC 3.6.3
   ATP [cytosol] + H2O [cytosol] + Maltotetraose [extracellular space] -> ADP [cytosol] + H+ [cytosol] + Maltotetraose [cytosol] + Phosphate [cytosol]
   Genes: NZ_CP068170_1_2662 and NZ_CP068170_1_280

21. Melibiose transport in via symport
   H+ [extracellular space] + Melibiose [extracellular space] -> H+ [cytosol] + Melibiose [cytosol]
   Genes: NZ_CP068170_1_1592

22. Sodium proton antiporter  HNA is 11
   Sodium [cytosol] + H+ [extracellular space] -> H+ [cytosol] + Sodium [extracellular space]
   Genes: NZ_CP068170_1_570

23. Ammonia reversible transport
   Ammonium [extracellular space] <-> Ammonium [cytosol]
   Genes: NZ_CP068170_1_1481 or NZ_CP068170_1_2272 (can also be spontaneous)

24. NO transport (diffusion)
   Nitric oxide [extracellular space] <-> Nitric oxide [cytosol]

25. O2 transport  diffusion
   O2 [extracellular space] <-> O2 [cytosol]
   Genes: none (spontaneous)

26. Putrescine/ornithine antiporter
   Ornithine [cytosol] + Putrescine [extracellular space] <-> Putrescine [cytosol] + Ornithine [extracellular space]
   Genes: NZ_CP068170_1_2066

27. Pyridoxine transport via diffusion
   Pyridoxine [extracellular space] <-> Pyridoxine [cytosol]

28. Spermidine transport out via proton antiport
   Spermidine [cytosol] + H+ [extracellular space] -> H+ [cytosol] + Spermidine [extracellular space]
   Genes: NZ_CP068170_1_1842

29. Urea transport via facilitate diffusion
   Urea [extracellular space] <-> Urea [cytosol]

Subsystem: Transport, extracellular